One subsystem of Lactobacillus reuteri MM4-1A (Tjmoutinho/Lactobacillus), a genome-scale metabolic model of Limosilactobacillus reuteri MM4-1A: 7 reactions and 14 genes.
The model file names no subsystems; reactions are grouped by the subsystem or pathway that their identifiers have in BiGG, VMH, KEGG or MetaCyc, so a group may be only a fragment of its pathway.

1. (R)-Lactate:ferricytochrome-c 2-oxidoreductase, EC 1.1.2.4
   2 Cytochrome c3+ + D-Lactate <=> Pyruvate + 2 H+ + 2 Cytochrome c2+  (cytosol)
   Genes: 548485_._3_._peg_._1073 or 548485_._3_._peg_._147 or 548485_._3_._peg_._208 or 548485_._3_._peg_._298

2. (R)-Lactate:NAD+ oxidoreductase, EC 1.1.1.28
   NAD + D-Lactate <=> NADH + Pyruvate + H+  (cytosol)
   Genes: (548485_._3_._peg_._1073 or 548485_._3_._peg_._147 or 548485_._3_._peg_._208 or 548485_._3_._peg_._298) or (548485_._3_._peg_._1073 or 548485_._3_._peg_._147 or 548485_._3_._peg_._208 or 548485_._3_._peg_._298)

3. (S)-Lactate:ferricytochrome-c 2-oxidoreductase, EC 1.1.2.3
   2 Cytochrome c3+ + L-Lactate <=> Pyruvate + 2 H+ + 2 Cytochrome c2+  (cytosol)
   Genes: 548485_._3_._peg_._1106 or 548485_._3_._peg_._1249 or 548485_._3_._peg_._1380 or 548485_._3_._peg_._1595 or 548485_._3_._peg_._384 or 548485_._3_._peg_._869

4. oxaloacetate carboxy-lyase (pyruvate-forming), EC 1.1.1.38, 1.1.1.40, 4.1.1.112
   Oxaloacetate + H+ => CO2 + Pyruvate  (cytosol)
   Genes: 548485_._3_._peg_._1257

5. (S)-malate:NAD+ oxidoreductase (decarboxylating), EC 1.1.1.38, 1.1.1.39
   NAD + L-Malate => NADH + CO2 + Pyruvate  (cytosol)
   Genes: 548485_._3_._peg_._733

6. diphosphate:acetate phosphotransferase, EC 2.7.2.12
   PPi + Acetate <=> Phosphate + Acetylphosphate  (cytosol)
   Genes: 548485_._3_._peg_._603

7. (S)-lactate acetaldehyde-lyase (formate-forming), EC 4.1.2.36
   L-Lactate <=> Formate + Acetaldehyde  (cytosol)
   Genes: 548485_._3_._peg_._38

Subsystem: Pyruvate metabolism